Pathway: Metabolic pathways - Aquila chrysaetos chrysaetos (golden eagle) (part 9 of 14)
KEGG pathway achc01100
Organism: Aquila chrysaetos chrysaetos (golden eagle) (Eukaryotes > Animals > Birds > Accipitriformes)
Derived from the reference map by orthology, which does not show that the pathway is active here.

Further reactions
* Uracil <=> Pseudouridine 5'-phosphate. Uracil + D-Ribose 5-phosphate <=> Pseudouridine 5'-phosphate + H2O (R01055, EC 4.2.1.70). Catalysed by pseudouridylate synthase / pseudouridine kinase: 115352805.
* CMP <=> Cytidine. ATP + Cytidine <=> ADP + CMP (R00513, EC 2.7.1.48). Catalysed by uridine kinase: UCK1 (115335005), UCKL1 (115339220), UCK2 (115349364), 115350977.
* CMP <=> Cytidine. UTP + Cytidine <=> UDP + CMP (R00516). Catalysed by uridine kinase: UCK1, UCKL1, UCK2, 115350977.
* CMP <=> Cytidine. GTP + Cytidine <=> GDP + CMP (R00517, EC 2.7.1.48). Catalysed by uridine kinase: UCK1, UCKL1, UCK2, 115350977.
* CMP <=> Cytidine. dATP + Cytidine <=> dADP + CMP (R01548). Catalysed by uridine kinase: UCK1, UCKL1, UCK2, 115350977.
* CMP <=> Cytidine. dGTP + Cytidine <=> dGDP + CMP (R02091). Catalysed by uridine kinase: UCK1, UCKL1, UCK2, 115350977.
* CMP <=> Cytidine. dCTP + Cytidine <=> dCDP + CMP (R02371). Catalysed by uridine kinase: UCK1, UCKL1, UCK2, 115350977.
* CMP <=> Cytidine. dUTP + Cytidine <=> dUDP + CMP (R02372). Catalysed by uridine kinase: UCK1, UCKL1, UCK2, 115350977.
* CTP <=> CDP. CTP + H2O <=> CDP + Orthophosphate (R00569, EC 3.6.1.5). Catalysed by apyrase: 115335102, 115335138, ENTPD8, ENTPD3, ENTPD1.
* CDP <=> CMP. ATP + CMP <=> ADP + CDP (R00512, EC 2.7.4.14). Catalysed by UMP-CMP kinase: CMPK1; UMP-CMP kinase 2, mitochondrial: CMPK2.
* CDP <=> CMP. CDP + H2O <=> CMP + Orthophosphate (R00514, EC 3.6.1.5). Catalysed by apyrase: 115335102, 115335138, ENTPD8, ENTPD3, ENTPD1.
* UTP <=> UDP. UTP + H2O <=> UDP + Orthophosphate (R00159, EC 3.6.1.5). Catalysed by apyrase: 115335102, 115335138, ENTPD8, ENTPD3, ENTPD1.
* dUDP <=> dUMP. ATP + dUMP <=> ADP + dUDP (R02098, EC 2.7.4.9). Catalysed by dTMP kinase: DTYMK.
* dUMP <=> dCMP. dCMP + H2O <=> dUMP + Ammonia (R01663, EC 3.5.4.12). Catalysed by dCMP deaminase: DCTD (115353054).
* L-Lysine + Biotin <=> Biocytin. Biocytin + H2O <=> Biotin + L-Lysine (R01077, EC 3.5.1.12). Catalysed by biotinidase: BTD (115339769).
* D-Proline <=> 1-Pyrroline-2-carboxylate. D-Proline + Oxygen <=> 1-Pyrroline-2-carboxylate + Hydrogen peroxide (R02894, EC 1.4.3.3). Catalysed by D-amino-acid oxidase: DAO.
* Cadaverine <=> 5-Aminopentanal. Cadaverine + H2O + Oxygen <=> 5-Aminopentanal + Ammonia + Hydrogen peroxide (R06740, EC 1.4.3.21). Catalysed by primary-amine oxidase: 115344291, 115344292, 115344293.
* (S)-2,3,4,5-Tetrahydropyridine-2-carboxylate <=> L-Pipecolate. L-Pipecolate + Oxygen <=> (S)-2,3,4,5-Tetrahydropyridine-2-carboxylate + Hydrogen peroxide (R02204, EC 1.5.3.7). Catalysed by sarcosine oxidase / L-pipecolate oxidase: PIPOX.
* L-Serine <=> D-Serine (R00589, EC 5.1.1.18). Catalysed by serine racemase: SRR (115347427).
* D-Serine <=> Pyruvate. D-Serine <=> Pyruvate + Ammonia (R00221, EC 4.3.1.18). Catalysed by D-serine ammonia-lyase: 115339856.
* L-Serine <=> Dehydroalanine. L-Serine <=> Dehydroalanine + H2O (R00590, EC 4.3.1.17). Catalysed by L-serine/L-threonine ammonia-lyase: SDSL.
* L-Serine <=> L-Cysteine. L-Serine + Hydrogen sulfide <=> L-Cysteine + H2O (R00891, EC 4.2.1.22). Catalysed by cystathionine beta-synthase: 115344064, 115344078.
* L-Serine <=> 5,10-Methylenetetrahydromethanopterin. L-Serine + 5,6,7,8-Tetrahydromethanopterin <=> 5,10-Methylenetetrahydromethanopterin + Glycine + H2O (R09099, EC 2.1.2.1). Catalysed by glycine hydroxymethyltransferase: SHMT1, SHMT2.
* Chitin <=> N-Acetyl-D-glucosamine. Chitin + H2O <=> N-Acetyl-D-glucosamine + Chitin (R01206, EC 3.2.1.14). Catalysed by chitinase: 115335293.
* Chitin <=> Chitobiose. Chitin + H2O <=> Chitobiose + Chitin (R02334, EC 3.2.1.14). Catalysed by chitinase: 115335293.
* Chitobiose <=> N-Acetyl-D-glucosamine. Chitobiose + H2O <=> 2 N-Acetyl-D-glucosamine (R00022, EC 3.2.1.52). Catalysed by hexosaminidase: HEXB, HEXA.
* Uroporphyrinogen I <=> Coproporphyrinogen I. Uroporphyrinogen I <=> Coproporphyrinogen I + 4 CO2 (R04972, EC 4.1.1.37). Catalysed by uroporphyrinogen decarboxylase: UROD.
* Heme <=> Biliverdin. Heme + 3 [Reduced NADPH---hemoprotein reductase] + 3 Oxygen <=> Biliverdin + CO + Fe2+ + 3 [Oxidized NADPH---hemoprotein reductase] + 3 H2O (R00311, EC 1.14.14.18). Catalysed by heme oxygenase 1: HMOX1 (115352745); heme oxygenase 2: HMOX2 (115336020).
* Heme <=> Cytochrome c. Cytochrome c <=> Apocytochrome c + Heme (R02480, EC 4.4.1.17). Catalysed by cytochrome c heme-lyase: 115349697.
* Heme <=> Heme O. Heme + H2O + trans,trans-Farnesyl diphosphate <=> Heme O + Diphosphate (R07411, EC 2.5.1.141). Catalysed by heme o synthase: 115342070.
* Heme O <=> Heme A. Heme O + H2O + 2 Acceptor <=> Heme A + 2 Reduced acceptor (R07412, EC 1.17.99.9). Catalysed by heme a synthase: COX15 (115348538).
* L-Proline <=> Hydroxyproline. L-Proline + 2-Oxoglutarate + Oxygen <=> Hydroxyproline + Succinate + CO2 (R01252, EC 1.14.11.2). Catalysed by prolyl 4-hydroxylase: P4HA2 (115334266), P4HA1 (115347918), P4HA3 (115353518).
* Hydroxyproline <=> L-1-Pyrroline-3-hydroxy-5-carboxylate. Hydroxyproline + NAD+ <=> L-1-Pyrroline-3-hydroxy-5-carboxylate + NADH + H+ (R03291, EC 1.5.1.2). Catalysed by pyrroline-5-carboxylate reductase: PYCR3, PYCR1.
* Hydroxyproline <=> L-1-Pyrroline-3-hydroxy-5-carboxylate. Hydroxyproline + NADP+ <=> L-1-Pyrroline-3-hydroxy-5-carboxylate + NADPH + H+ (R03293, EC 1.5.1.2). Catalysed by pyrroline-5-carboxylate reductase: PYCR3, PYCR1.
* alpha-D-Ribose 1-phosphate <=> D-Ribose 5-phosphate (R01057, EC 5.4.2.2, 5.4.2.7). Catalysed by phosphoglucomutase: PGM1; phosphoglucomutase / phosphopentomutase: PGM2.
* UMP <=> UTP. UTP + H2O <=> UMP + Diphosphate (R00662, EC 3.6.1.9, 3.6.1.-). Catalysed by ectonucleotide pyrophosphatase/phosphodiesterase family member 1/3: 115344745, 115344872; putative bifunctional nucleoside triphosphate pyrophosphatase / methyltransferase: ASMTL.
* UMP <=> Uridine. UMP + H2O <=> Uridine + Orthophosphate (R00963, EC 3.1.3.5). Catalysed by 5'-nucleotidase: NT5M, NT5C, NT5C2, 115349851, 115351084, NT5C1A, 115351637; 5'-nucleotidase: NT5E.
* UMP <=> Uridine. UTP + Uridine <=> UDP + UMP (R00967). Catalysed by uridine kinase: UCK1, UCKL1, UCK2, 115350977.
* UMP <=> Uridine. GTP + Uridine <=> GDP + UMP (R00968, EC 2.7.1.48). Catalysed by uridine kinase: UCK1, UCKL1, UCK2, 115350977.
* UMP <=> Uridine. ITP + Uridine <=> IDP + UMP (R00970). Catalysed by uridine kinase: UCK1, UCKL1, UCK2, 115350977.
* UMP <=> Uridine. dGTP + Uridine <=> dGDP + UMP (R01880). Catalysed by uridine kinase: UCK1, UCKL1, UCK2, 115350977.
* UMP <=> Uridine. dTTP + Uridine <=> dTDP + UMP (R02097). Catalysed by uridine kinase: UCK1, UCKL1, UCK2, 115350977.
* UMP <=> Uridine. dCTP + Uridine <=> dCDP + UMP (R02327). Catalysed by uridine kinase: UCK1, UCKL1, UCK2, 115350977.
* UMP <=> Uridine. dUTP + Uridine <=> dUDP + UMP (R02332). Catalysed by uridine kinase: UCK1, UCKL1, UCK2, 115350977.
* Riboflavin <=> FMN. FMN + H2O <=> Riboflavin + Orthophosphate (R00548, EC 3.1.3.2). Catalysed by tartrate-resistant acid phosphatase type 5: ACP5 (115337967); low molecular weight phosphotyrosine protein phosphatase: ACP1; lysosomal acid phosphatase: ACP2 (115334344).
* FAD <=> FMN. FAD + H2O <=> AMP + FMN (R00160, EC 3.6.1.9). Catalysed by ectonucleotide pyrophosphatase/phosphodiesterase family member 1/3: 115344745, 115344872.
* Thiamin diphosphate <=> Thiamin monophosphate. Thiamin diphosphate + H2O <=> Thiamin monophosphate + Orthophosphate (R00615, EC 3.6.1.15). Catalysed by nucleoside-triphosphatase: NTPCR.
* Thiamin diphosphate <=> Thiamin triphosphate. Thiamin diphosphate + ADP <=> Thiamin triphosphate + AMP (R11319, EC 2.7.4.3). Catalysed by adenylate kinase: AK1, AK8, AK7, AK5, AK4, AK2.
* 1-Phosphatidyl-D-myo-inositol <=> Inositol 1-phosphate. 1-Phosphatidyl-D-myo-inositol + H2O <=> Inositol 1-phosphate + 1,2-Diacyl-sn-glycerol (R03332, EC 3.1.4.11, 4.6.1.13). Catalysed by phosphatidylinositol phospholipase C, gamma-1: PLCG1, 115340577; 1-phosphatidylinositol phosphodiesterase: 115348685; phosphatidylinositol phospholipase C, delta: PLCD1, PLCD4, PLCD3; phosphatidylinositol phospholipase C, beta: PLCB4, PLCB1, PLCB2; phosphatidylinositol phospholipase C, gamma-2: PLCG2; phosphatidylinositol phospholipase C, epsilon: PLCE1; phosphatidylinositol phospholipase C, zeta: PLCZ1; phosphatidylinositol phospholipase C, eta: PLCH2, PLCH1.
* Inositol 1-phosphate <=> myo-Inositol. Inositol 1-phosphate + H2O <=> myo-Inositol + Orthophosphate (R01185, EC 3.1.3.25). Catalysed by myo-inositol-1(or 4)-monophosphatase: IMPA1, IMPA2.
* 1-Phosphatidyl-D-myo-inositol <=> 1-Phosphatidyl-1D-myo-inositol 3-phosphate. ATP + 1-Phosphatidyl-D-myo-inositol <=> ADP + 1-Phosphatidyl-1D-myo-inositol 3-phosphate (R03362, EC 2.7.1.137, 2.7.1.154). Catalysed by phosphatidylinositol 3-kinase: PIK3C3 (115336743); phosphatidylinositol-4-phosphate 3-kinase: PIK3C2B (115335244), PIK3C2A (115351797), PIK3C2G (115352825).
* 1-Phosphatidyl-D-myo-inositol <=> 1-Phosphatidyl-1D-myo-inositol 3-phosphate. 1-Phosphatidyl-1D-myo-inositol 3-phosphate + H2O <=> 1-Phosphatidyl-D-myo-inositol + Orthophosphate (R03363, EC 3.1.3.64, 3.1.3.67). Catalysed by myotubularin: MTM1 (115333756); phosphatidylinositol-3,4,5-trisphosphate 3-phosphatase and dual-specificity protein phosphatase PTEN: PTEN (115348120).
* 1-Phosphatidyl-D-myo-inositol <=> 1-Phosphatidyl-1D-myo-inositol 4-phosphate. 1-Phosphatidyl-1D-myo-inositol 4-phosphate + H2O <=> 1-Phosphatidyl-D-myo-inositol + Orthophosphate (R11680, EC 3.1.3.-). Catalysed by phosphatidylinositol 4-phosphatase: SACM1L (115339945); phosphatidylinositol 4-phosphatase: INPP5F (115348188).
* 1-Phosphatidyl-1D-myo-inositol 4-phosphate <=> 1-Phosphatidyl-D-myo-inositol 4,5-bisphosphate. 1-Phosphatidyl-D-myo-inositol 4,5-bisphosphate + H2O <=> 1-Phosphatidyl-1D-myo-inositol 4-phosphate + Orthophosphate (R04404, EC 3.1.3.36). Catalysed by inositol polyphosphate 5-phosphatase INPP5B/F: OCRL (115333738), INPP5B (115351962); inositol polyphosphate 5-phosphatase INPP5E: INPP5E (115335480); synaptojanin: SYNJ1 (115343487), SYNJ2 (115344877).
* 1-Phosphatidyl-1D-myo-inositol 4-phosphate <=> 1-Phosphatidyl-1D-myo-inositol 3,4-bisphosphate. ATP + 1-Phosphatidyl-1D-myo-inositol 4-phosphate <=> ADP + 1-Phosphatidyl-1D-myo-inositol 3,4-bisphosphate (R05795, EC 2.7.1.154). Catalysed by phosphatidylinositol-4-phosphate 3-kinase: PIK3C2B, PIK3C2A, PIK3C2G.
* 1-Phosphatidyl-1D-myo-inositol 3,4-bisphosphate <=> 1-Phosphatidyl-1D-myo-inositol 3-phosphate. 1-Phosphatidyl-1D-myo-inositol 3,4-bisphosphate + H2O <=> 1-Phosphatidyl-1D-myo-inositol 3-phosphate + Orthophosphate (R07299, EC 3.1.3.66). Catalysed by inositol polyphosphate-4-phosphatase: INPP4A, INPP4B.
* (GlcN)1 (Ino-P)1 <=> 6-(alpha-D-glucosaminyl)-1D-myo-inositol. G00144 + H2O <=> 6-(alpha-D-glucosaminyl)-1D-myo-inositol + Phosphatidate (R06623, EC 3.1.4.50). Catalysed by glycosylphosphatidylinositol phospholipase D: GPLD1 (115353059).
* (GlcN)1 (Ino(acyl)-P)1 (Man)3 (EtN)1 (P)1 <=> (GlcN)1 (Ino(acyl)-P)1 (Man)4 (EtN)1 (P)1. Dolichyl phosphate D-mannose + G00149 <=> Dolichyl phosphate + G00140 (R07129, EC 2.4.1.-). Catalysed by GPI mannosyltransferase 4: PIGZ (115346846).
* (GlcN)1 (Ino(acyl)-P)1 (Man)4 (EtN)1 (P)1 <=> (GlcN)1 (Ino(acyl)-P)1 (Man)4 (EtN)2 (P)2. Phosphatidylethanolamine + G00140 <=> 1,2-Diacyl-sn-glycerol + G00141 (R05923, EC 2.7.-.-). Catalysed by GPI ethanolamine phosphate transferase 2/3 subunit F: PIGF; GPI ethanolamine phosphate transferase 3 subunit O: PIGO.
* (GlcN)1 (Ino(acyl)-P)1 (Man)4 (EtN)2 (P)2 <=> (GlcN)1 (Ino(acyl)-P)1 (Man)4 (EtN)3 (P)3. Phosphatidylethanolamine + G00141 <=> 1,2-Diacyl-sn-glycerol + G00151 (R05924, EC 2.7.-.-). Catalysed by GPI ethanolamine phosphate transferase 2/3 subunit F: PIGF; ethanolamine phosphate transferase 2 subunit G: PIGG.
* 2-Polyprenyl-6-methoxyphenol <=> 2-Polyprenyl-6-methoxy-1,4-benzoquinone. 2-Polyprenyl-6-methoxyphenol + Oxygen <=> 2-Polyprenyl-6-methoxy-1,4-benzoquinone + H2O (R08773, EC 1.14.13.-). Catalysed by 4-hydroxy-3-polyprenylbenzoate 5-hydroxylase / 2-methoxy-6-polyprenylphenol 4-hydroxylase: COQ6.
* 2-Polyprenyl-6-methoxy-1,4-benzoquinone <=> 2-Polyprenyl-3-methyl-6-methoxy-1,4-benzoquinone. 2-Polyprenyl-6-methoxy-1,4-benzoquinone + S-Adenosyl-L-methionine <=> 2-Polyprenyl-3-methyl-6-methoxy-1,4-benzoquinone + S-Adenosyl-L-homocysteine (R08774). Catalysed by 2-methoxy-6-polyprenyl-1,4-benzoquinol methylase: COQ5.
* 2-Polyprenyl-3-methyl-6-methoxy-1,4-benzoquinone <=> 2-Polyprenyl-3-methyl-5-hydroxy-6-methoxy-1,4-benzoquinone. 2-Polyprenyl-3-methyl-6-methoxy-1,4-benzoquinone + Reduced acceptor + Oxygen <=> 2-Polyprenyl-3-methyl-5-hydroxy-6-methoxy-1,4-benzoquinone + Acceptor + H2O (R08775, EC 1.14.13.-). Catalysed by 3-demethoxyubiquinol 3-hydroxylase: COQ7.
* UDP-glucose <=> D-Glucose 1-phosphate. UDP-glucose + H2O <=> UMP + D-Glucose 1-phosphate (R00287, EC 3.6.1.9). Catalysed by ectonucleotide pyrophosphatase/phosphodiesterase family member 1/3: 115344745, 115344872.
* Sucrose <=> D-Glucose + D-Fructose. Sucrose + H2O <=> D-Fructose + D-Glucose (R00801, EC 3.2.1.20). Catalysed by alpha-glucosidase: 115342322; maltase-glucoamylase: SI, 115350190; lysosomal alpha-glucosidase: 115335647, GAA (115341252); neutral alpha-glucosidase C: GANC (115350123).
* D-Glucose 1-phosphate <=> alpha-D-Glucose 1,6-bisphosphate. 3-Phospho-D-glyceroyl phosphate + D-Glucose 1-phosphate <=> 3-Phospho-D-glycerate + alpha-D-Glucose 1,6-bisphosphate (R01660, EC 2.7.1.106). Catalysed by glucose-1,6-bisphosphate synthase: PGM2L1 (115353290).
* Cellobiose <=> D-Glucose. Cellobiose + H2O <=> 2 D-Glucose (R00306, EC 3.2.1.21). Catalysed by beta-glucosidase: 115351699.
* Cellodextrin <=> Cellobiose. Cellodextrin + (n-2) H2O <=> (n-2) D-Glucose + Cellobiose (R02887, EC 3.2.1.21). Catalysed by beta-glucosidase: 115351699.
* beta-D-Glucoside <=> D-Glucose. beta-D-Glucoside + H2O <=> D-Glucose + ROH (R03527, EC 3.2.1.21). Catalysed by beta-glucosidase: 115351699.
* UDP-glucuronate <=> D-Glucuronate. UDP-glucuronate + H2O <=> UDP + D-Glucuronate (R08615, EC 2.4.1.17). Catalysed by glucuronosyltransferase: 115342546, 115343050, 115346626.
* D-Glucuronolactone <=> D-Glucarate. D-Glucuronolactone + NAD+ + 2 H2O <=> D-Glucarate + NADH + H+ (R02957, EC 1.2.1.3). Catalysed by aldehyde dehydrogenase (NAD+): ALDH2, ALDH3A2, 115347573; aldehyde dehydrogenase family 9 member A1: ALDH9A1; aldehyde dehydrogenase family 7 member A1: ALDH7A1.
* L-Arabitol <=> L-Arabinose. L-Arabitol + NAD+ <=> L-Arabinose + NADH + H+ (R01758, EC 1.1.1.21). Catalysed by aldehyde reductase: 115352325, 115352326, 115352327, 115352329.
* L-Arabitol <=> L-Arabinose. L-Arabitol + NADP+ <=> L-Arabinose + NADPH + H+ (R01759, EC 1.1.1.21). Catalysed by aldehyde reductase: 115352325, 115352326, 115352327, 115352329.
* (GlcNAc)3 (Man)3 (Asn)1 <=> (GlcNAc)3 (LFuc)1 (Man)3 (Asn)1. GDP-L-fucose + G00014 <=> GDP + G10770 (R09319, EC 2.4.1.68). Catalysed by glycoprotein 6-alpha-L-fucosyltransferase: FUT8.
* (Gal)1 (GlcNAc)3 (LFuc)1 (Man)3 (Asn)1 <=> (Gal)1 (GlcNAc)2 (LFuc)1 (Man)3 (Asn)1. G13057 + H2O <=> N-Acetyl-D-glucosamine + G13058 (R09323, EC 3.2.1.52). Catalysed by hexosaminidase: 115335846, HEXD (115341312).
* Indole-3-acetaldehyde <=> Indole-3-acetate. Indole-3-acetaldehyde + NAD+ + H2O <=> Indole-3-acetate + NADH + H+ (R02678, EC 1.2.1.3). Catalysed by aldehyde dehydrogenase (NAD+): ALDH2, ALDH3A2, 115347573; aldehyde dehydrogenase family 9 member A1: ALDH9A1; aldehyde dehydrogenase family 7 member A1: ALDH7A1.
* L-Tryptophan <=> Indolepyruvate. L-Tryptophan + H2O + Oxygen <=> Indolepyruvate + Ammonia + Hydrogen peroxide (R00677, EC 1.4.3.2). Catalysed by L-amino-acid oxidase: IL4I1.
* 3,4-Dihydroxyphenylacetaldehyde <=> 3,4-Dihydroxyphenylacetate. 3,4-Dihydroxyphenylacetaldehyde + NAD+ + H2O <=> 3,4-Dihydroxyphenylacetate + NADH + H+ (R03300, EC 1.2.1.5). Catalysed by aldehyde dehydrogenase (NAD(P)+): 115338452, 115351572, 115351573.
* 3,4-Dihydroxyphenylacetaldehyde <=> 3,4-Dihydroxyphenylacetate. 3,4-Dihydroxyphenylacetaldehyde + NADP+ + H2O <=> 3,4-Dihydroxyphenylacetate + NADPH + H+ (R03302, EC 1.2.1.5). Catalysed by aldehyde dehydrogenase (NAD(P)+): 115338452, 115351572, 115351573.
* L-Formylkynurenine <=> Formylanthranilate. L-Formylkynurenine + H2O <=> Formylanthranilate + L-Alanine (R03936, EC 3.7.1.3). Catalysed by kynureninase: KYNU.
* Formylanthranilate <=> Anthranilate. Formylanthranilate + H2O <=> Formate + Anthranilate (R00988, EC 3.5.1.9). Catalysed by arylformamidase: AFMID.
* Anthranilate <=> L-Kynurenine. L-Kynurenine + H2O <=> Anthranilate + L-Alanine (R00987, EC 3.7.1.3). Catalysed by kynureninase: KYNU.
* L-Kynurenine <=> 4-(2-Aminophenyl)-2,4-dioxobutanoate. L-Kynurenine + 2-Oxoglutarate <=> 4-(2-Aminophenyl)-2,4-dioxobutanoate + L-Glutamate (R01956, EC 2.6.1.7). Catalysed by kynurenine---oxoglutarate transaminase / cysteine-S-conjugate beta-lyase / glutamine---phenylpyruvate transaminase: KYAT1, KYAT3; kynurenine/2-aminoadipate aminotransferase: AADAT.
* 3-Hydroxyanthranilate <=> Cinnavalininate. 2 3-Hydroxyanthranilate + 4 Oxygen <=> Cinnavalininate + 2 Superoxide + 2 Hydrogen peroxide + 2 H+ (R02670, EC 1.11.1.6). Catalysed by catalase: CAT.
* Nicotinate D-ribonucleotide <=> Nicotinate. Nicotinate D-ribonucleotide + Diphosphate + ADP + Orthophosphate <=> Nicotinate + 5-Phospho-alpha-D-ribose 1-diphosphate + ATP + H2O + H+ (R01724, EC 6.3.4.21). Catalysed by nicotinate phosphoribosyltransferase: NAPRT (115340370).
* Nicotinamide <=> 1-Methylnicotinamide. S-Adenosyl-L-methionine + Nicotinamide + H+ <=> S-Adenosyl-L-homocysteine + 1-Methylnicotinamide (R01269, EC 2.1.1.1). Catalysed by nicotinamide N-methyltransferase: NNMT (115344226).
* 1-Methylnicotinamide <=> N1-Methyl-4-pyridone-5-carboxamide. 1-Methylnicotinamide + Oxygen + H2O <=> N1-Methyl-4-pyridone-5-carboxamide + Hydrogen peroxide + H+ (R04085, EC 1.2.3.1). Catalysed by aldehyde oxidase: AOX1.
* 1-Methylnicotinamide <=> N1-Methyl-2-pyridone-5-carboxamide. 1-Methylnicotinamide + Oxygen + H2O <=> N1-Methyl-2-pyridone-5-carboxamide + Hydrogen peroxide + H+ (R08408, EC 1.2.3.1). Catalysed by aldehyde oxidase: AOX1.
* Nicotinate D-ribonucleotide <=> Deamino-NAD+. Deamino-NAD+ + H2O <=> AMP + Nicotinate D-ribonucleotide (R03004, EC 3.6.1.22, 3.6.1.9). Catalysed by ectonucleotide pyrophosphatase/phosphodiesterase family member 1/3: 115344745, 115344872; NAD+ diphosphatase: NUDT12 (115336561), NUDT13 (115347920).
* Nicotinate D-ribonucleotide <=> Nicotinate D-ribonucleoside. Nicotinate D-ribonucleotide + H2O <=> Nicotinate D-ribonucleoside + Orthophosphate (R03346, EC 3.1.3.5). Catalysed by 5'-nucleotidase: NT5M, NT5C, NT5C2, 115349851, 115351084, NT5C1A, 115351637; 5'-nucleotidase: NT5E.
* Nicotinate D-ribonucleoside <=> Nicotinate. Nicotinate D-ribonucleoside + Orthophosphate <=> Nicotinate + alpha-D-Ribose 1-phosphate + H+ (R02295, EC 2.4.2.1). Catalysed by purine-nucleoside phosphorylase: PNP.
* Nicotinate D-ribonucleotide <=> Nicotinate D-ribonucleoside. Nicotinate D-ribonucleotide + ADP <=> Nicotinate D-ribonucleoside + ATP (R03347, EC 2.7.1.173). Catalysed by nicotinamide/nicotinate riboside kinase: NMRK1 (115336691), 115341497, NMRK2 (115349321).
* NAD+ <=> Nicotinamide. NAD+ + H2O <=> Nicotinamide + ADP-ribose (R00102, EC 3.2.2.6). Catalysed by ADP-ribosyl cyclase 1: CD38 (115342015); ADP-ribosyl cyclase 2: BST1 (115341987); NAD(+) hydrolase SARM1: SARM1 (115347417).
* NAD+ <=> NADP+. ATP + NAD+ <=> ADP + NADP+ (R00104, EC 2.7.1.23). Catalysed by NAD+ kinase: NADK2 (115336925), NADK (115342748), 121233029.
* NAD+ <=> Nicotinamide. NAD+ + Histone N6-acetyl-L-lysine + H2O <=> Nicotinamide + Histone-L-lysine + O-Acetyl-ADP-ribose + H+ (R10633, EC 2.3.1.286). Catalysed by NAD-dependent protein deacetylase sirtuin 1: SIRT1 (115347961); NAD-dependent protein deacetylase sirtuin 2: SIRT2 (115338166); NAD-dependent protein deacetylase sirtuin 3: SIRT3 (115351893); NAD-dependent protein deacetylase/lipoamidase sirtuin 4: SIRT4 (115346625); NAD-dependent protein deacetylase sirtuin 5: SIRT5 (115352895); NAD-dependent protein deacetylase sirtuin 6: SIRT6 (115349309); NAD-dependent protein deacetylase sirtuin 7: SIRT7 (115342314).
* NAD+ <=> Nicotinamide. NAD+ + Protein N6-acetyl-L-lysine + H2O <=> Nicotinamide + Protein lysine + O-Acetyl-ADP-ribose + H+ (R10634, EC 2.3.1.286). Catalysed by NAD-dependent protein deacetylase sirtuin 1: SIRT1; NAD-dependent protein deacetylase sirtuin 2: SIRT2; NAD-dependent protein deacetylase sirtuin 3: SIRT3; NAD-dependent protein deacetylase/lipoamidase sirtuin 4: SIRT4; NAD-dependent protein deacetylase sirtuin 5: SIRT5; NAD-dependent protein deacetylase sirtuin 6: SIRT6; NAD-dependent protein deacetylase sirtuin 7: SIRT7.
* NAD+ <=> NADP+. NADPH + NAD+ + H+ <=> NADP+ + NADH + H+ (R13176, EC 7.1.1.1). Catalysed by proton-translocating NAD(P)+ transhydrogenase: NNT (115336855), 121232753.
* dGDP <=> dGTP. dGTP + Pyruvate <=> dGDP + Phosphoenolpyruvate (R01858, EC 2.7.1.40). Catalysed by pyruvate kinase: PKM.
* dGDP <=> dGMP. ATP + dGMP <=> ADP + dGDP (R02090, EC 2.7.4.8). Catalysed by guanylate kinase: GUK1.
* dCDP <=> dCMP. ATP + dCMP <=> ADP + dCDP (R01665, EC 2.7.4.14). Catalysed by UMP-CMP kinase: CMPK1; UMP-CMP kinase 2, mitochondrial: CMPK2.
* Links Enzyme N6-(lipoyl)lysine + 4-Methyl-2-oxopentanoate and [Dihydrolipoyllysine-residue (2-methylpropanoyl)transferase] S-(3-methylbutanoyl)dihydrolipoyllysine. 4-Methyl-2-oxopentanoate + Enzyme N6-(lipoyl)lysine <=> [Dihydrolipoyllysine-residue (2-methylpropanoyl)transferase] S-(3-methylbutanoyl)dihydrolipoyllysine + CO2 (R01702, EC 1.2.4.4). Catalysed by 2-oxoisovalerate dehydrogenase E1 component subunit beta: BCKDHB.
* L-Arginine <=> N(omega)-Hydroxyarginine. L-Arginine + Oxygen + NADPH + H+ <=> N(omega)-Hydroxyarginine + NADP+ + H2O (R00558, EC 1.14.13.39). Catalysed by nitric-oxide synthase, brain: NOS1 (115346336); nitric-oxide synthase, inducible: NOS2 (115346926).
* N(omega)-Hydroxyarginine <=> Nitric oxide. NADPH + 2 N(omega)-Hydroxyarginine + 2 Oxygen + H+ <=> NADP+ + 2 Nitric oxide + 2 L-Citrulline + 2 H2O (R00111, EC 1.14.13.39). Catalysed by nitric-oxide synthase, brain: NOS1; nitric-oxide synthase, inducible: NOS2.
* 4-Guanidinobutanoate <=> 4-Aminobutanoate. L-Arginine + 4-Aminobutanoate <=> L-Ornithine + 4-Guanidinobutanoate (R01989, EC 2.1.4.1). Catalysed by glycine amidinotransferase: GATM.
* 4-Aminobutanoate <=> Homocarnosine. ATP + L-Histidine + 4-Aminobutanoate <=> ADP + Orthophosphate + Homocarnosine (R01991, EC 6.3.2.11). Catalysed by carnosine synthase: CARNS1.
* 4-Aminobutanoate <=> Homocarnosine. Homocarnosine + H2O <=> 4-Aminobutanoate + L-Histidine (R01992, EC 3.4.13.18, 3.4.13.20). Catalysed by beta-Ala-His dipeptidase: CNDP1; cytosolic nonspecific dipeptidase: CNDP2.
* 4-Guanidinobutanoate <=> 4-Aminobutanoate. 4-Guanidinobutanoate + H2O <=> 4-Aminobutanoate + Urea (R01990, EC 3.5.3.7). Catalysed by taurocyamine/4-guanidinobutanoate/3-guanidinopropanoate hydrolase: AGMAT (115343027).
* D-Arginine <=> 5-Guanidino-2-oxopentanoate. D-Arginine + H2O + Oxygen <=> 5-Guanidino-2-oxopentanoate + Ammonia + Hydrogen peroxide (R02923, EC 1.4.3.3). Catalysed by D-amino-acid oxidase: DAO.
* L-Citrulline <=> L-Arginine. 2 L-Arginine + 4 Oxygen + 3 NADPH + 3 H+ <=> 2 Nitric oxide + 2 L-Citrulline + 3 NADP+ + 4 H2O (R00557, EC 1.14.13.39). Catalysed by nitric-oxide synthase, brain: NOS1; nitric-oxide synthase, inducible: NOS2.
* Pyridoxal phosphate <=> Pyridoxamine phosphate. Pyridoxamine phosphate + H2O + Oxygen <=> Pyridoxal phosphate + Ammonia + Hydrogen peroxide (R00277, EC 1.4.3.5). Catalysed by pyridoxamine 5'-phosphate oxidase: PNPO.
* Pyridoxamine phosphate <=> Pyridoxamine. ATP + Pyridoxamine <=> ADP + Pyridoxamine phosphate (R02493, EC 2.7.1.35). Catalysed by pyridoxine kinase: PDXK.
* Pyridoxamine phosphate <=> Pyridoxamine. Pyridoxamine + Orthophosphate <=> Pyridoxamine phosphate + H2O (R02494, EC 3.1.3.74). Catalysed by pyridoxal phosphatase: PDXP; pyridoxal phosphate phosphatase PHOSPHO2: PHOSPHO2.
* D-Gluconic acid <=> D-Glucono-1,5-lactone. D-Glucono-1,5-lactone + H2O <=> D-Gluconic acid (R01519, EC 3.1.1.17). Catalysed by gluconolactonase: RGN, 115334706.
* D-Gluconic acid <=> 6-Phospho-D-gluconate. ATP + D-Gluconic acid <=> ADP + 6-Phospho-D-gluconate (R01737, EC 2.7.1.12). Catalysed by gluconokinase: IDNK (115336789).
* Tryptamine <=> Indole-3-acetaldehyde. Tryptamine + H2O + Oxygen <=> Indole-3-acetaldehyde + Ammonia + Hydrogen peroxide (R02173, EC 1.4.3.22, 1.4.3.4). Catalysed by monoamine oxidase: 115343904, 115343933; diamine oxidase: AOC1 (115338959).
* Pregnenolone <=> 3beta-Hydroxypregn-5-en-20-one sulfate. Pregnenolone + Sulfate <=> 3beta-Hydroxypregn-5-en-20-one sulfate + H2O (R08942, EC 3.1.6.2). Catalysed by steryl-sulfatase: STS.
* Pregnenolone <=> 3beta-Hydroxypregn-5-en-20-one sulfate. Pregnenolone + 3'-Phosphoadenylyl sulfate <=> 3beta-Hydroxypregn-5-en-20-one sulfate + Adenosine 3',5'-bisphosphate (R08978, EC 2.8.2.2). Catalysed by alcohol sulfotransferase: SULT2B1.
* 17alpha-Hydroxyprogesterone <=> Androstenedione. 17alpha-Hydroxyprogesterone + [Reduced NADPH---hemoprotein reductase] + Oxygen <=> Androstenedione + Acetate + [Oxidized NADPH---hemoprotein reductase] + H2O (R08518, EC 1.14.14.32). Catalysed by steroid 17alpha-monooxygenase / 17alpha-hydroxyprogesterone deacetylase: 115348606.
* 11beta-Hydroxyandrost-4-ene-3,17-dione <=> Adrenosterone. 11beta-Hydroxyandrost-4-ene-3,17-dione + NADP+ <=> Adrenosterone + NADPH + H+ (R04758, EC 1.1.1.146). Catalysed by corticosteroid 11-beta-dehydrogenase isozyme 1: 115335436, 115335441, HSD11B1L.
* Androstenedione <=> 5alpha-Androstane-3,17-dione. 5alpha-Androstane-3,17-dione + NADP+ <=> Androstenedione + NADPH + H+ (R10242, EC 1.3.1.22). Catalysed by 3-oxo-5-alpha-steroid 4-dehydrogenase 1: SRD5A1; 3-oxo-5-alpha-steroid 4-dehydrogenase 2: SRD5A2; 3-oxo-5-alpha-steroid 4-dehydrogenase 3 / polyprenol reductase: SRD5A3.
* 5alpha-Androstane-3,17-dione <=> Dihydrotestosterone. 5alpha-Androstane-3,17-dione + NADPH + H+ <=> Dihydrotestosterone + NADP+ (R13220, EC 1.1.1.64). Catalysed by testosterone 17beta-dehydrogenase (NADP+): HSD17B3.
* Androsterone <=> 5alpha-Androstane-3,17-dione. Androsterone + NAD+ <=> 5alpha-Androstane-3,17-dione + NADH + H+ (R02476, EC 1.1.1.-). Catalysed by 11-cis-retinol dehydrogenase / 3alpha-hydroxysteroid dehydrogenase: RDH5; retinol dehydrogenase / 3alpha-hydroxysteroid dehydrogenase: 115343118.
* Androsterone <=> Androsterone glucuronide. Androsterone + UDP-glucuronate <=> Androsterone glucuronide + UDP (R02478, EC 2.4.1.17). Catalysed by glucuronosyltransferase: 115342546, 115343050, 115346626.
* Progesterone <=> 5beta-Pregnane-3,20-dione. 5beta-Pregnane-3,20-dione + Acceptor <=> Progesterone + Reduced acceptor (R02215, EC 1.3.99.6). Catalysed by 3-oxo-5-beta-steroid 4-dehydrogenase: AKR1D1.
* 11beta-Hydroxyprogesterone <=> Corticosterone. 11beta-Hydroxyprogesterone + [Reduced NADPH---hemoprotein reductase] + Oxygen <=> Corticosterone + [Oxidized NADPH---hemoprotein reductase] + H2O (R03849, EC 1.14.14.16). Catalysed by steroid 21-monooxygenase: 115338476.
* Progesterone <=> 5beta-Pregnane-3,20-dione. Progesterone + NADPH + H+ <=> 5beta-Pregnane-3,20-dione + NADP+ (R02219, EC 1.3.1.3). Catalysed by 3-oxo-5-beta-steroid 4-dehydrogenase: AKR1D1.
* Dehydroepiandrosterone <=> Dehydroepiandrosterone sulfate. Dehydroepiandrosterone sulfate + H2O <=> Dehydroepiandrosterone + Sulfate (R03404, EC 3.1.6.2). Catalysed by steryl-sulfatase: STS.
* Dehydroepiandrosterone <=> Dehydroepiandrosterone sulfate. 3'-Phosphoadenylyl sulfate + Dehydroepiandrosterone <=> Adenosine 3',5'-bisphosphate + Dehydroepiandrosterone sulfate (R03405, EC 2.8.2.2). Catalysed by alcohol sulfotransferase: SULT2B1.
* Estrone <=> Estradiol-17beta. Estradiol-17beta + NAD+ <=> Estrone + NADH + H+ (R02352, EC 1.1.1.62). Catalysed by 17beta-estradiol 17-dehydrogenase: HSD17B1 (115344622); 17beta-estradiol 17-dehydrogenase / very-long-chain 3-oxoacyl-CoA reductase: HSD17B12 (115334079); 17beta-estradiol 17-dehydrogenase / 3alpha(17beta)-hydroxysteroid dehydrogenase (NAD+): HSD17B2; 17beta-estradiol 17-dehydrogenase / 3beta-hydroxysteroid 3-dehydrogenase: HSD17B7.
* Estradiol-17beta <=> 19-Oxotestosterone. 19-Oxotestosterone + Oxygen + [Reduced NADPH---hemoprotein reductase] <=> Estradiol-17beta + Formate + [Oxidized NADPH---hemoprotein reductase] + H2O (R03087, EC 1.14.14.14). Catalysed by aromatase: 115341655.
* 19-Oxotestosterone <=> 19-Hydroxytestosterone. 19-Hydroxytestosterone + [Reduced NADPH---hemoprotein reductase] + Oxygen <=> 19-Oxotestosterone + [Oxidized NADPH---hemoprotein reductase] + 2 H2O (R04761, EC 1.14.14.14). Catalysed by aromatase: 115341655.
